Path2Models BMID000000140417: Selenocompound metabolism
Organism: Oceanithermus profundus (strain DSM 14977 / NBRC 100410 / VKM B-2274 / 506)
7 reactions and 7 genes.
The model assigns no subsystems; reactions are grouped by the KEGG pathway of their KEGG reaction, so a group may be only a fragment of its pathway. Arrows are two-way because the pipeline did not curate directions.

reaction | equation | compartment | EC | gene rule | PMID
Hydrogen selenide:NADP+ oxidoreductase | 2 H(+) + 3 H2O + 3 NADP(+) + hydrogen selenide <-> 5 H(+) + selenous acid + 3 NADPH | intracellular | 1.8.1.2, 1.8.1.9 | Ocepr_0887 or Ocepr_0953 or Ocepr_2131 | -
Selenomethionine:tRNAMet ligase (AMP-forming) | diphosphate(3-) + AMP + Sem-tRNA(Met) <-> L-selenomethionine + ATP + tRNA(Met) | intracellular | 6.1.1.10 | Ocepr_1081 | -
Selenomethionine methanethiol-lyase (deaminating) | NH4(+) + 2-oxobutanoate + methylselenol <-> L-selenomethionine + H2O | intracellular | 4.4.1.1, 4.4.1.11 | Ocepr_1578 | -
5-methyltetrahydropteroyltri-L-glutamate:L-selenohomocysteine Se-methyltransferase | 5 H(+) + L-selenomethionine + tetrahydropteroyltri-L-glutamate(4-) <-> 5 H(+) + selenohomocysteine + 5-methyltetrahydropteroyltri-L-glutamate(4-) | intracellular | 2.1.1.13, 2.1.1.14 | Ocepr_1445 | -
L-selenocysteine selenide-lyase (L-alanine-forming) | H(+) + L-alanine zwitterion + an oxidized electron acceptor + hydrogen selenide <-> AH2 + L-selenocysteine zwitterion | intracellular | 4.4.1.16 | Ocepr_1414 | -
Se-methyl-L-selenocysteine methaneselenol-lyase (deaminating; pyruvate-forming) | H2O + Se-methyl-L-selenocysteine zwitterion <-> NH4(+) + pyruvate + methylselenol | intracellular | 4.4.1.16 | Ocepr_1414 | -
methaneselenol:NADP+ oxidoreductase | 2 H2O + 2 NADP(+) + methylselenol <-> 2 H(+) + Methylselenic acid + 2 NADPH | intracellular | 1.8.1.9 | Ocepr_0887 or Ocepr_0953 or Ocepr_2131 | -

Genes: Ocepr_0887, Ocepr_0953, Ocepr_2131, Ocepr_1578, Ocepr_1081, Ocepr_1414, Ocepr_1445